Lactobacillus brevis (jmcamza/biotech-strains-gems): Methionine Metabolism
Organism: Levilactobacillus brevis
13 reactions and 6 genes.
The model file names no subsystems; reactions are grouped by the subsystem or pathway that their identifiers have in BiGG, VMH, KEGG or MetaCyc, so a group may be only a fragment of its pathway.

reaction | equation | compartment | EC | gene rule | PMID
CYSTL: Cystathionine b-lyase | L-Cystathionine + H2O -> L-Homocysteine + Ammonium + Pyruvate | cytosol | 4.4.1.8 | DQN51_RS01595 [WP_021742499_1] | -
METS: Methionine synthase | 5-Methyltetrahydrofolate + L-Homocysteine -> H+ + L-Methionine + 5,6,7,8-Tetrahydrofolate | cytosol | 2.1.1.13 | WP_065201117.1 | -
METAT: Methionine adenosyltransferase | ATP + H2O + L-Methionine -> S-Adenosyl-L-methionine + Phosphate + Diphosphate | cytosol | 2.5.1.6 | metK [WP_015473935_1] | -
CYTOM: Cytosine 5 methyltransferase | S-Adenosyl-L-methionine + Cytosine <-> S-Adenosyl-L-homocysteine + H+ + 5-Methylcytosine | cytosol | 2.1.1.37 | - | -
AHCYSNS: S-adenosylhomocysteine nucleosidase | S-Adenosyl-L-homocysteine + H2O -> Adenine + S-Ribosyl-L-homocysteine | cytosol | 3.2.2.9 | DQN51_RS07160 [WP_011668108_1] | -
RHCCE: S-ribosylhomocysteine cleavage enzyme | S-Ribosyl-L-homocysteine -> 4,5-dihydroxy-2,3-pentanedione + L-Homocysteine | cytosol | 4.4.1.21 | DQN51_RS01815 [WP_021742453_1] | -
DHPTDCs: 4,5-dihydroxy-2,3-pentanedione cyclization (spontaneous) | 4,5-dihydroxy-2,3-pentanedione -> H2O + 4-hydroxy-5-methyl-3(2H)-furanone | cytosol | - | none (spontaneous) | -
DHPTDCs2: 4,5-dihydroxy-2,3-pentanedione cyclization (spontaneous) | 4,5-dihydroxy-2,3-pentanedione -> (2R,4S)-2-methyl-2,4-dihydroxydihydrofuran-3-one | cytosol | - | none (spontaneous) | -
MTHTHFSs: (2R,4S)-2-methyl-2,3,3,4-tetrahydroxytetrahydrofuran synthesis (spontaneous) | H2O + (2R,4S)-2-methyl-2,4-dihydroxydihydrofuran-3-one -> (2R,4S)-2-methyl-2,3,3,4-tetrahydroxytetrahydrofuran | cytosol | - | none (spontaneous) | -
METOX1s: Methionine oxidation (spontaneous) | Hydrogen peroxide + L-Methionine -> H2O + L-Methionine Sulfoxide | cytosol | - | none (spontaneous) | -
METSOXR1: L-methionine-S-oxide reductase | L-Methionine Sulfoxide + Reduced thioredoxin -> H2O + L-Methionine + Oxidized thioredoxin | cytosol | 1.8.4.14 | WP_011667583.1 | -
METOX2s: Methionine oxidation 2 (spontaneous) | Hydrogen peroxide + L-Methionine -> H2O + L-methionine-R-sulfoxide | cytosol | - | none (spontaneous) | -
METSOXR2: L-methionine-R-sulfoxide reductase | L-methionine-R-sulfoxide + Reduced thioredoxin -> H2O + L-Methionine + Oxidized thioredoxin | cytosol | 1.8.4.14 | WP_011667583.1 | -

Genes: DQN51_RS07160, DQN51_RS01595, metK, WP_065201117.1, WP_011667583.1, DQN51_RS01815